Cardiolipin Biosynthesis CL(16:0/18:1(9Z)/18:2(9Z,12Z)/18:1(9Z)) (SMP0092711, PW093732)

Organism: Rattus norvegicus
Category: Metabolic

Summary
Cardiolipin (CL) is an important component of the inner mitochondrial membrane where it constitutes about 20% of the total lipid composition. It is essential for the optimal function of numerous enzymes that are involved in mitochondrial energy metabolism (Wikipedia). Cardiolipin biosynthesis occurs mainly in the mitochondria, but there also exists an alternative synthesis route for CDP-diacylglycerol that takes place in the endoplasmic reticulum. This second route may supplement this pathway. All membrane-localized enzymes are coloured dark green in the image. First, dihydroxyacetone phosphate (or glycerone phosphate) from glycolysis is used by the cytosolic enzyme glycerol-3-phosphate dehydrogenase [NAD(+)] to synthesize sn-glycerol 3-phosphate. Second, the mitochondrial outer membrane enzyme glycerol-3-phosphate acyltransferase esterifies an acyl-group to the sn-1 position of sn-glycerol 3-phosphate to form 1-acyl-sn-glycerol 3-phosphate (lysophosphatidic acid or LPA). Third, the enzyme 1-acyl-sn-glycerol-3-phosphate acyltransferase converts LPA into phosphatidic acid (PA or 1,2-diacyl-sn-glycerol 3-phosphate) by esterifying an acyl-group to the sn-2 position of the glycerol backbone. PA is then transferred to the inner mitochondrial membrane to continue cardiolipin synthesis. Fourth, magnesium-dependent phosphatidate cytidylyltransferase catalyzes the conversion of PA into CDP-diacylglycerol. Fifth, CDP-diacylglycerol--glycerol-3-phosphate 3-phosphatidyltransferase synthesizes phosphatidylglycerophosphate (PGP). Sixth, phosphatidylglycerophosphatase and protein-tyrosine phosphatase dephosphorylates PGP to form phosphatidylglycerol (PG). Last, cardiolipin synthase catalyzes the synthesis of cardiolipin by transferring a phosphatidyl group from a second CDP-diacylglycerol to PG. It requires a divalent metal cation cofactor.

Proteins
Phosphatidate cytidylyltransferase (Cds2, G3V8W2); Phosphatidylglycerophosphatase and protein-tyrosine phosphatase 1 (Ptpmt1, G3V7B6); CDP-diacylglycerol--glycerol-3-phosphate 3-phosphatidyltransferase (Pgs1, D4A5W8); Cardiolipin synthase (CMP-forming) (Crls1, Q5U2V5); Glycerol-3-phosphate dehydrogenase [NAD(+)] (Gpd1l, D3ZAP9); Glycerol-3-phosphate acyltransferase 2, mitochondrial (Gpat2, D3ZI76); 1-acylglycerol-3-phosphate O-acyltransferase 1

Metabolites
CDP-DG(16:0/18:1(9Z)); CDP-DG(18:2(9Z,12Z)/18:1(9Z)); CL(16:0/18:1(9Z)/18:2(9Z,12Z)/18:1(9Z)); Coenzyme A; Cytidine monophosphate; Cytidine triphosphate; Dihydroxyacetone phosphate; Glycerol 3-phosphate; Hydrogen Ion; LPA(16:0/0:0); NAD; NADH; Oleoyl-CoA; PA(16:0/18:1(9Z)); PG(16:0/18:1(9Z)); PGP(16:0/18:1(9Z)); Palmityl-CoA; Phosphate; Pyrophosphate; Water

Reactions
1. NADH + Dihydroxyacetone phosphate + Hydrogen Ion => NAD + Glycerol 3-phosphate; catalyst: Glycerol-3-phosphate dehydrogenase [NAD(+)], cytoplasmic (Gpd1l)
2. Palmityl-CoA + Glycerol 3-phosphate => Coenzyme A + LPA(16:0/0:0); catalyst: Glycerol-3-phosphate acyltransferase 2, mitochondrial (Gpat2)
3. Oleoyl-CoA + LPA(16:0/0:0) => Coenzyme A + PA(16:0/18:1(9Z)); catalyst: 1-acylglycerol-3-phosphate O-acyltransferase 1
4. Transport: PA(16:0/18:1(9Z)) [Mitochondrial Outer Membrane] => PA(16:0/18:1(9Z)) [Mitochondrial Inner Membrane]
5. PA(16:0/18:1(9Z)) + Cytidine triphosphate => CDP-DG(16:0/18:1(9Z)) + Pyrophosphate; catalyst: Phosphatidate cytidylyltransferase (Cds2); EC 2.7.7.41
6. CDP-DG(16:0/18:1(9Z)) + Glycerol 3-phosphate => Cytidine monophosphate + PGP(16:0/18:1(9Z)); catalyst: CDP-diacylglycerol--glycerol-3-phosphate 3-phosphatidyltransferase (Pgs1); EC 2.7.8.5
7. Water + PGP(16:0/18:1(9Z)) => PG(16:0/18:1(9Z)) + Phosphate; catalyst: Phosphatidylglycerophosphatase and protein-tyrosine phosphatase 1 (Ptpmt1)
8. CDP-DG(18:2(9Z,12Z)/18:1(9Z)) + PG(16:0/18:1(9Z)) => Cytidine monophosphate + CL(16:0/18:1(9Z)/18:2(9Z,12Z)/18:1(9Z)); catalyst: Cardiolipin synthase (CMP-forming) (Crls1)

Linked pathways
Glycolysis via Dihydroxyacetone phosphate